One subsystem of EMBL GEMs Bacillus amyloliquefaciens DSM 7, a genome-scale metabolic model of Bacillus amyloliquefaciens DSM 7: 3 reactions and 6 genes.
The model file names no subsystems; reactions are grouped by the subsystem or pathway that their identifiers have in BiGG, VMH, KEGG or MetaCyc, so a group may be only a fragment of its pathway.

- D-Glyceraldehyde + H+ + Nicotinamide adenine dinucleotide phosphate - reduced -> Glycerol + Nicotinamide adenine dinucleotide phosphate in the cytosol. Alcohol dehydrogenase  glycerol  NADP (EC 1.1.1.72), encoded by WP_013351040.1 or WP_013354163.1.
- ATP + Dihydroxyacetone -> ADP + Dihydroxyacetone phosphate + H+ in the cytosol. Dihydroxyacetone kinase (EC 2.7.1.29), encoded by WP_013354140.1.
- D-Glyceraldehyde + H2O + Nicotinamide adenine dinucleotide -> (R)-Glycerate + 2 H+ + Nicotinamide adenine dinucleotide - reduced in the cytosol. D-Glyceraldehyde dehydrogenase (EC 1.2.1.3), encoded by WP_013351336.1 or WP_013352526.1 or WP_013354171.1.

Subsystem: Glycerolipid metabolism